Metabolite Repair in an organism or community that the file does not name
Subsystem of bin_151 (msysbio/microbetag), a genome-scale metabolic model of an organism or community that the file does not name. It holds 6 reactions and 1 gene.
The model file names no subsystems; reactions are grouped by the subsystem or pathway that their identifiers have in BiGG, VMH, KEGG or MetaCyc, so a group may be only a fragment of its pathway.

reaction | equation | compartment | EC | gene rule | PMID
NADHHR: NADH hydratase | H2O + NADH => (R)-NADHX | cytosol | - | none (spontaneous) | -
NADHXE: NADHX epimerase | Adenosine 5'-(3-{5-[(2S)-5-carbamoyl-2-hydroxy-3,4-dihydropyridin-1-yl]-5-deoxy-?-D-ribofuranosyl} dihydrogen diphosphate) <=> (R)-NADHX | cytosol | - | c_000000022726_4 | -
NADHXD: NADHX dehydratase | ADP + Adenosine 5'-(3-{5-[(2S)-5-carbamoyl-2-hydroxy-3,4-dihydropyridin-1-yl]-5-deoxy-?-D-ribofuranosyl} dihydrogen diphosphate) => AMP + H+ + NADH + Phosphate | cytosol | - | c_000000022726_4 | -
NADPHHR: NADPH hydratase | H2O + NADPH => (R)-NADPHX | cytosol | - | none (spontaneous) | -
NADPHXE: NADPHX epimerase | (R)-NADPHX <=> (S)-NADPHX | cytosol | - | c_000000022726_4 | -
NADPHXD: NADPHX dehydratase | ADP + (S)-NADPHX => AMP + H+ + NADPH + Phosphate | cytosol | - | c_000000022726_4 | -